One subsystem of EMBL GEMs Prevotella amnii DSM 23384 JCM 14753, a genome-scale metabolic model of Prevotella amnii DSM 23384 JCM 14753: 10 reactions and 1 gene.
The model file names no subsystems; reactions are grouped by the subsystem or pathway that their identifiers have in BiGG, VMH, KEGG or MetaCyc, so a group may be only a fragment of its pathway.

- (R)-3-Hydroxydecanoyl-[acyl-carrier protein] + CoA ⇌ Acyl carrier protein + (R)-Hydroxydecanoyl-CoA in the cytosol. 3 Hydroxyacyl ACPCoA Transacylase, no gene assigned.
- (R)-3-Hydroxydodecanoyl-[acyl-carrier protein] + CoA ⇌ Acyl carrier protein + (R)-3-Hydroxydodecanoyl-CoA in the cytosol. 3 Hydroxyacyl ACPCoA Transacylase, no gene assigned.
- (R)-3-Hydroxytetradecanoyl-[acyl-carrier protein] + CoA ⇌ Acyl carrier protein + (R)-3-hydroxytetradecanoyl-coa in the cytosol. 3 Hydroxyacyl ACPCoA Transacylase, no gene assigned.
- (R)-3-Hydroxyhexanoyl-[acyl-carrier protein] + CoA ⇌ Acyl carrier protein + (R)-Hydroxyhexanoyl-CoA in the cytosol. 3 Hydroxyacyl ACPCoA Transacylase, no gene assigned.
- (R)-3-Hydroxyoctanoyl-[acyl-carrier protein] + CoA ⇌ Acyl carrier protein + (R)-Hydroxyoctanoyl-CoA in the cytosol. 3 Hydroxyacyl ACPCoA Transacylase, no gene assigned.
- 3-Oxooctanoyl-CoA + H+ + NADPH ⇌ NADP+ + (R)-Hydroxyoctanoyl-CoA in the cytosol. 3R  3 Hydroxyacyl CoANADP oxidoreductase (EC 1.1.1.36), encoded by WP_024992596.1.
- 3-Oxohexanoyl-CoA + H+ + NADPH ⇌ NADP+ + (R)-Hydroxyhexanoyl-CoA in the cytosol. 3R  3 Hydroxyacyl CoANADP oxidoreductase (EC 1.1.1.36), encoded by WP_024992596.1.
- 3-Oxotetradecanoyl-CoA + H+ + NADPH ⇌ NADP+ + (R)-3-hydroxytetradecanoyl-coa in the cytosol. 3R  3 Hydroxyacyl CoANADP oxidoreductase (EC 1.1.1.36), encoded by WP_024992596.1.
- 3-Oxododecanoyl-CoA + H+ + NADPH ⇌ NADP+ + (R)-3-Hydroxydodecanoyl-CoA in the cytosol. R  Hydroxyacyl CoANADP oxidoreductase, encoded by WP_024992596.1.
- 3-Oxodecanoyl-CoA + H+ + NADPH ⇌ NADP+ + (R)-Hydroxydecanoyl-CoA in the cytosol. 3R  3 Hydroxyacyl CoANADP oxidoreductase (EC 1.1.1.36), encoded by WP_024992596.1.

Subsystem: PHAs Metabolism